Methionine and cysteine metabolism in Lactobacillus paracasei Zhang
Subsystem of AGORA2 Lactobacillus paracasei Zhang, a genome-scale metabolic model of Lactobacillus paracasei Zhang, version 2.01. It holds 20 reactions and 27 genes.
Reactions are grouped by the subsystem they have in other AGORA2 strains.

- 5 Methyltetrahydropteroyltri L glutamate + S-Adenosyl-L-homocysteine + H+ <-> S-Adenosyl-L-methionine + Tetrahydropteroyltri L glutamate in the cytoplasm. Methyltransferase (EC 2.1.1.-), encoded by LCAZH_RS02780.
- 3 S-Adenosyl-L-methionine <-> 3 5-Methylthioadenosine + 4 H+ + Nicotianamine in the cytoplasm. S-adenosyl-L-methionine:S-adenosyl-L-methionine 3-amino-3-carboxypropyltransferase, encoded by LCAZH_RS02660.
- S-Adenosyl-L-homocysteine + H2O <-> Adenosine + L-homocysteine in the cytoplasm. Adenosylhomocysteinase (EC 3.3.1.1), encoded by LCAZH_RS13040 or WP_013246132.1.
- O-Acetyl-L-homoserine + Reduced thioredoxin + thiosulfate(2-) <-> Acetate + H+ + L-homocysteine + Sulfite + Oxidized thioredoxin in the cytoplasm. O-Acetyl-L-homoserine acetate-lyase (EC 2.5.1.49), no gene assigned.
- O-Acetyl-L-serine + Reduced thioredoxin + thiosulfate(2-) <-> Acetate + L-cysteine + H+ + Sulfite + Oxidized thioredoxin in the cytoplasm. cysteine synthase (Thiosulfate) (EC 2.5.1.47), encoded by LCAZH_RS02660.
- L-cysteine + H2O -> Hydrogen sulfide + Ammonium + Pyruvate in the cytoplasm. Cysteine Desulfhydrase (EC 4.4.1.1), encoded by LCAZH_RS02675 or WP_013245461.1 or LCAZH_RS04135.
- O-Acetyl-L-serine + Hydrogen sulfide -> Acetate + L-cysteine + H+ in the cytoplasm. cysteine synthase (EC 2.5.1.47), encoded by 498216.5.490_5.peg.
- L-Methionine Sulfoxide + Reduced thioredoxin <-> H2O + L-methionine + Oxidized thioredoxin in the cytoplasm. L-methionine-S-oxide reductase, reversible (EC 1.8.4.13, 1.8.4.14), encoded by LCAZH_RS05755 or LCAZH_RS06660.
- ATP + H2O + L-methionine -> S-Adenosyl-L-methionine + phosphate + Diphosphate in the cytoplasm. Methionine Adenosyltransferase (EC 2.5.1.6), encoded by LCAZH_RS04055.
- 5-Methyltetrahydrofolate + L-homocysteine <-> H+ + L-methionine + 5,6,7,8-Tetrahydrofolate in the cytoplasm. 5-MethyltetrahydrofolateL-homocysteine S-methyltransferase (EC 2.1.1.13), no gene assigned.
- L-homocysteine + L-serine -> L-cystathionine + H2O in the cytoplasm. Cystathionine Beta-Synthase (EC 4.2.1.22), encoded by 498216.5.490_5.peg.
- L-cystathionine + H2O -> 2-Oxobutanoate + L-cysteine + Ammonium in the cytoplasm. Cystathionine G-Lyase (EC 4.4.1.1), encoded by LCAZH_RS02675.
- 5 Methyltetrahydropteroyltri L glutamate + L-homocysteine -> L-methionine + Tetrahydropteroyltri L glutamate in the cytoplasm. 5 methyltetrahydropteroyltriglutamate homocysteine S methyltransferase (EC 2.1.1.14), encoded by 498216.5.515_18.peg.
- S-Adenosyl-L-homocysteine + H2O <-> Adenine + S-Ribosyl-L-homocysteine in the cytoplasm. S-adenosylhomocysteine nucleosidase reversible (EC 3.2.2.9), encoded by LCAZH_RS06185 and LCAZH_RS06185.
- S-Ribosyl-L-homocysteine -> 4,5-dihydroxy-2,3-pentanedione + L-homocysteine in the cytoplasm. S-ribosylhomocysteine cleavage enzyme (EC 4.4.1.21), encoded by WP_003563944.1 or LCAZH_RS03530.
- Acetyl-CoA + L-homoserine <-> O-Acetyl-L-homoserine + CoA in the cytoplasm. homoserine O-trans-acetylase (EC 2.3.1.31), no gene assigned.
- L-homoserine + Succinyl-CoA -> CoA + O-Succinyl-L-homoserine in the cytoplasm. homoserine O-succinyltransferase (EC 2.3.1.46), encoded by 498216.5.489.peg.
- 3-Mercaptolactate + NAD+ <-> H+ + 3-mercaptopyruvate + NADH in the cytoplasm. 3-Mercaptolactate:NAD+ Oxidoreductase (EC 1.1.1.27), encoded by WP_003563599.1 or LCAZH_RS02845 or WP_003662706.1 or LCAZH_RS12170 or LCAZH_RS11890 or LCAZH_RS06290.
- Acetyl-CoA + L-serine -> O-Acetyl-L-serine + CoA in the cytoplasm. Serine acetyltransferase (EC 2.3.1.30), encoded by 498216.5.2233_2.peg or 498216.5.2706_4.peg or 498216.5.97_3.peg.
- L-serine -> Ammonium + Pyruvate in the cytoplasm. L-Serine Ammonia-Lyase Ec:4.3.1.17, encoded by LCAZH_RS05745 and LCAZH_RS05740.